# Vancomycin resistance - Marinomonas sp. THO17
KEGG pathway math01502
Organism: Marinomonas sp. THO17 (Prokaryotes > Bacteria > other Gammaproteobacteria > Marinomonas)
Genes are placed on KEGG's reference pathway by orthology. The organism may not use every step.
Only part of this genome's gene assignments is listed here.
Class: Human Diseases > Drug resistance: antimicrobial

Genes
  mraY (THO17_07610): phospho-N-acetylmuramoyl-pentapeptide-transferase [K01000; EC 2.7.8.13]
  alr (THO17_16260): alanine racemase [K01775; EC 5.1.1.1]
  THO17_07620: UDP-N-acetylmuramoyl-tripeptide--D-alanyl-D-alanine ligase [K01929; EC 6.3.2.10]
  murG (THO17_07580): UDP-N-acetylglucosamine--N-acetylmuramyl-(pentapeptide) pyrophosphoryl-undecaprenol N-acetylglucosamine transferase [K02563; EC 2.4.1.227]
